HepG2 (SysBioChalmers/EnzymeConstrained_humanModels): Tricarboxylic acid cycle and glyoxylate/dicarboxylate metabolism
Organism: an organism or community that the file does not name
44 reactions and 55 genes.

1. HMR_4111, EC 1.1.1.42
   oxalosuccinate → AKG + CO2  (cytosol)
   Genes: IDH1 or IDH2

2. HMR_4112, EC 1.1.1.42
   oxalosuccinate → AKG + CO2  (mitochondria)
   Genes: IDH1 or IDH2

3. HMR_4209, EC 1.2.4.2
   AKG + thiamin-PP → 3-carboxy-1-hydroxypropyl-ThPP + CO2  (mitochondria)
   Genes: OGDH or DHTKD1 or OGDHL

4. HMR_6413, EC 1.2.4.2
   3-carboxy-1-hydroxypropyl-ThPP + lipoamide → S-succinyldihydrolipoamide + thiamin-PP  (mitochondria)
   Genes: OGDH or DHTKD1 or OGDHL

5. HMR_6414, EC 2.3.1.61
   CoA + S-succinyldihydrolipoamide ⇌ dihydrolipoamide + succinyl-CoA  (mitochondria)
   Genes: DLSTP1 or DLST

6. HMR_3787, EC 2.8.3.5
   acetoacetate + succinyl-CoA → acetoacetyl-CoA + succinate  (mitochondria)
   Genes: OXCT1 or OXCT2

7. HMR_4147, EC 6.2.1.4
   CoA + GTP + succinate ⇌ GDP + Pi + succinyl-CoA  (mitochondria)
   Genes: KANK1 or SUCLA2 or SUCLG1 or SUCLG2

8. HMR_4152, EC 6.2.1.5
   ADP + Pi + succinyl-CoA ⇌ ATP + CoA + succinate  (mitochondria)
   Genes: SUCLA2 or SUCLG1 or SUCLG2

9. HMR_4652, EC 1.3.5.1
   fumarate + ubiquinol ⇌ succinate + ubiquinone  (mitochondria)
   Genes: SDHA or SDHB or SDHC or SDHD or LOC642502

10. HMR_8743, EC 1.3.5.1
   FADH2 + fumarate ⇌ FAD + succinate  (mitochondria)
   Genes: SDHA or SDHB or SDHC or SDHD or LOC642502

11. HMR_5297, EC 1.2.4.2
   AKG + CoA + NAD+ → CO2 + H+ + NADH + succinyl-CoA  (mitochondria)
   Genes: DLSTP1 or DLD or OGDH or PDHX or DLST or DHTKD1 or OGDHL

12. HMR_6411, EC 1.2.4.2
   AKG + lipoamide → CO2 + S-succinyldihydrolipoamide  (mitochondria)
   Genes: OGDH or DHTKD1 or OGDHL

13. HMR_4113, EC 1.1.1.42
   oxalosuccinate → AKG + CO2  (peroxisome)
   Genes: IDH1 or IDH2

14. HMR_4149, EC 2.3.3.8
   ATP + citrate + CoA → acetyl-CoA + ADP + OAA + Pi  (cytosol)
   Genes: ACLY

15. HMR_4139, EC 1.1.1.37
   H+ + NADH + OAA ⇌ malate + NAD+  (cytosol)
   Genes: MDH1 or MDH1B

16. HMR_4408, EC 4.2.1.2
   fumarate + H2O ⇌ malate  (cytosol)
   Genes: FH

17. HMR_4410, EC 4.2.1.2
   fumarate + H2O ⇌ malate  (mitochondria)
   Genes: FH

18. HMR_4141, EC 1.1.1.37
   H+ + NADH + OAA ⇌ malate + NAD+  (mitochondria)
   Genes: MDH2

19. HMR_4454, EC 4.2.1.3
   citrate ⇌ isocitrate  (cytosol)
   Genes: ACO1 or IREB2

20. HMR_0710, EC 1.1.1.42
   isocitrate + NADP+ → AKG + CO2 + H+ + NADPH  (cytosol)
   Genes: IDH1 or IDH2

21. HMR_4585, EC 1.1.1.42
   H+ + NADPH + oxalosuccinate ⇌ isocitrate + NADP+  (cytosol)
   Genes: IDH1 or IDH2

22. HMR_4458, EC 4.2.1.3
   cis-aconitate + H2O ⇌ citrate  (mitochondria)
   Genes: ACO2 or ACO1

23. HMR_4145, EC 2.3.3.1, 2.3.3.3
   citrate + CoA ⇌ acetyl-CoA + H2O + OAA  (mitochondria)
   Genes: CS

24. HMR_4456, EC 4.2.1.3
   citrate ⇌ isocitrate  (mitochondria)
   Genes: ACO2 or ACO1

25. HMR_3957, EC 1.1.1.41
   isocitrate + NAD+ → AKG + CO2 + H+ + NADH  (mitochondria)
   Genes: IDH3G or IDH3B or IDH3A

26. HMR_3958, EC 1.1.1.42
   isocitrate + NADP+ → AKG + CO2 + H+ + NADPH  (mitochondria)
   Genes: IDH1 or IDH2

27. HMR_4586, EC 1.1.1.42
   H+ + NADPH + oxalosuccinate ⇌ isocitrate + NADP+  (mitochondria)
   Genes: IDH1 or IDH2

28. HMR_4588, EC 1.1.1.42
   H+ + NADH + oxalosuccinate ⇌ isocitrate + NAD+  (mitochondria)
   Genes: IDH1 or IDH2

29. HMR_4589, EC 4.2.1.3
   cis-aconitate + H2O ⇌ isocitrate  (mitochondria)
   Genes: ACO2 or ACO1

30. HMR_5294, EC 4.1.-.-
   citrate → acetate + OAA  (mitochondria)
   Genes: CLYBL

31. HMR_4465, EC 1.1.1.79, 1.1.1.81
   H+ + hydroxypyruvate + NADPH → glycerate + NADP+  (cytosol)
   Genes: GRHPR

32. HMR_8781
   ATP + glycerate → 2-phospho-D-glycerate + ADP  (cytosol)

33. HMR_4587, EC 1.1.1.42
   H+ + NADPH + oxalosuccinate ⇌ isocitrate + NADP+  (peroxisome)
   Genes: IDH1 or IDH2

34. HMR_7706, EC 1.1.3.15
   glycolate + O2 → glyoxalate + H2O2  (peroxisome)
   Genes: HAO1 or HAO2

35. HMR_7704, EC 1.1.3.15
   glyoxalate + H2O + O2 → H2O2 + oxalate  (peroxisome)
   Genes: HAO1 or HAO2

36. HMR_8772, EC 2.7.1.3
   ATP + D-xylulose → ADP + D-xylulose-1-phosphate  (cytosol)
   Genes: KHK

37. HMR_8773, EC 4.1.2.13
   D-xylulose-1-phosphate ⇌ DHAP + glycolaldehyde  (cytosol)
   Genes: ALDOC or ALDOB or ALDOA

38. HMR_8775, EC 1.2.1.4, 1.2.1.5
   glycolaldehyde + H2O + NAD+ → glycolate + H+ + NADH  (cytosol)
   Genes: ALDH3B1 or ALDH3A2 or ALDH3A1 or ALDH3B2 or ALDH9A1 or ALDH7A1 or ALDH1A3

39. HMR_8774
   hydroxypyruvate → CO2 + glycolaldehyde  (cytosol)

40. HMR_8777
   hydroxypyruvate → CO2 + glycolaldehyde  (mitochondria)

41. HMR_8778, EC 1.2.1.3
   glycolaldehyde + H2O + NAD+ → glycolate + H+ + NADH  (mitochondria)
   Genes: ALDH3A2 or ALDH2 or ALDH1B1 or ALDH9A1 or ALDH7A1

42. HMR_8779
   glyoxalate + H+ + NADPH → glycolate + NADP+  (mitochondria)

43. HMR_8780, EC 1.1.1.27
   glyoxalate + H2O + NAD+ → H+ + NADH + oxalate  (cytosol)
   Genes: LDHB or UEVLD or LDHC or LDHAL6A or LDHD or LDHAL6B

44. HMR_8782, EC 1.1.1.79, 1.1.1.81
   H+ + hydroxypyruvate + NADH → glycerate + NAD+  (cytosol)
   Genes: GRHPR